mixed acid fermentation in Roseburia hominis
Subsystem of Generated by homology with MetaCyc database (JunGeng/Microbiota-D3), a genome-scale metabolic model of Roseburia hominis. It holds 8 reactions and 10 genes.

reaction | equation | compartment | EC | gene rule | PMID
fumarase;fumarate hydratase;fumarase C;fumarase A;fumarase B | (S)-malate <=> fumarate + H2O | system | 4.2.1.2 | WP_014078237.1 | -
citrate synthase | acetyl-CoA + oxaloacetate + H2O => citrate + coenzyme A + H+ | system | 2.3.3.16, 2.3.3.1 | WP_014079748.1 or WP_014080823.1 | -
acetate kinase | acetate + ATP <=> acetyl phosphate + ADP | system | 2.7.2.1 | WP_014080123.1 | -
phosphate acetyltransferase;phosphotransacetylase | acetyl-CoA + phosphate <=> acetyl phosphate + coenzyme A | system | 2.3.1.8 | WP_014080951.1 | -
isocitrate dehydrogenase;NADP-dependent isocitrate dehydrogenase;NADP+-dependent isocitrate dehydrogenase | NADP+ + D-threo-isocitrate <=> 2-oxoglutarate + CO2 + NADPH | system | 1.1.1.42 | WP_014079725.1 | -
pyruvate formate-lyase;pyruvate formate lyase | acetyl-CoA + formate <=> coenzyme A + pyruvate | system | 2.3.1.54 | WP_014078605.1 | -
D-lactate dehydrogenase | NADH + H+ + pyruvate => (R)-lactate + NAD+ | system | 1.1.1.28 | WP_014080398.1 | -
pyruvate kinase | ADP + phosphoenolpyruvate + H+ => ATP + pyruvate | system | 2.7.1.40 | WP_014078830.1 or WP_014081010.1 | -

Genes: WP_014078237.1, WP_014080398.1, WP_014079748.1, WP_014080823.1, WP_014080123.1, WP_014079725.1, WP_014078605.1, WP_014080951.1, WP_014078830.1, WP_014081010.1